One subsystem of A. niger genome-scale model (opencobra/cobratoolbox), a genome-scale metabolic model of an organism or community that the file does not name: 4 reactions.

reaction | equation | compartment | EC | gene rule | PMID
Dimethylterephthalate esterase | Dimethylterephthalate + H2O ⇌ Methanol + Monomethylterephthalate | cytoplasm | - | - | -
Dimethylterephthalate esterase | H2O + Monomethylterephthalate ⇌ Methanol + Terephthalate | cytoplasm | - | - | -
1,4-dicarboxybenzoate 1,2-dioxygenase | NADPH + Oxygen + Terephthalate ⇌ (1R,6S)-dihydroxycyclohexa-2,4-diene-1,4-dicarboxylate + NADP(+) | cytoplasm | 1.14.12.15 | - | -
cis-4,5-dihydroxycyclohexa-1(6),2-diene-1,4-dicarboxylate:NADP+oxidoreductase (decarboxylating) | (1R,6S)-dihydroxycyclohexa-2,4-diene-1,4-dicarboxylate + NADP(+) ⇌ CO2 + NADPH + Protocatechuate | cytoplasm | 1.3.1.61 | - | -

Subsystem: Dimethylterephthalate degradation